One subsystem of Path2Models BMID000000140594, a genome-scale metabolic model of Mycobacterium sp. (strain JDM601): 2 reactions and 6 genes.
The model assigns no subsystems; reactions are grouped by the KEGG pathway of their KEGG reaction, so a group may be only a fragment of its pathway. Arrows are two-way because the pipeline did not curate directions.

reaction | equation | compartment | EC | gene rule | PMID
Urea amidohydrolase | 2 H(+) + urea + H2O <=> CO(2) + 2 NH4(+) | intracellular | 3.5.1.5 | JDM601_0272 or JDM601_0273 or MetaCyc_GHLX_276_MONOMER or MetaCyc_GHLX_277_MONOMER or MetaCyc_GHLX_278_MONOMER | -
urea-1-carboxylate amidohydrolase | 3 H(+) + urea-1-carboxylate + H2O <=> 2 CO(2) + 2 NH4(+) | intracellular | 3.5.1.54 | MetaCyc_GHLX_2702_MONOMER | -

Subsystem: Atrazine degradation